Valine, leucine and isoleucine degradation in Spirochaeta thermophila (strain ATCC 700085 / DSM 6578 / Z-1203)
Subsystem of Path2Models BMID000000142131, a genome-scale metabolic model of Spirochaeta thermophila (strain ATCC 700085 / DSM 6578 / Z-1203). It holds 14 reactions and 9 genes.
The model assigns no subsystems; reactions are grouped by the KEGG pathway of their KEGG reaction, so a group may be only a fragment of its pathway. Arrows are two-way because the pipeline did not curate directions.

1. R07600 (MNXR60444_i), EC 1.2.4.4
   H(+) + [Dihydrolipoyllysine-residue (2-methylpropanoyl)transferase] S-(2-methylpropanoyl)dihydrolipoyllysine + Thiamine diphosphate <=> 2-Methyl-1-hydroxypropyl-TPP + Enzyme N6-(lipoyl)lysine  (intracellular)
   Genes: Spith_1346 or Spith_2022

2. R07599 (MNXR60443_i), EC 1.2.4.4
   2 H(+) + 3-methyl-2-oxobutanoate + Thiamine diphosphate <=> CO(2) + 2-Methyl-1-hydroxypropyl-TPP  (intracellular)
   Genes: Spith_1346 or Spith_2022

3. R07603 (MNXR60447_i), EC 1.2.4.4
   2 H(+) + (S)-3-methyl-2-oxovalerate + Thiamine diphosphate <=> CO(2) + 2-Methyl-1-hydroxybutyl-TPP  (intracellular)
   Genes: Spith_1346 or Spith_2022 or Spith_0736

4. R07604 (MNXR60448_i), EC 1.2.4.4
   H(+) + [Dihydrolipoyllysine-residue (2-methylpropanoyl)transferase] S-(2-methylbutanoyl)dihydrolipoyllysine + Thiamine diphosphate <=> 2-Methyl-1-hydroxybutyl-TPP + Enzyme N6-(lipoyl)lysine  (intracellular)
   Genes: Spith_1346 or Spith_2022 or Spith_0736

5. enzyme N6-(dihydrolipoyl)lysine:NAD+ oxidoreductase (MNXR60456_i), EC 1.8.1.4
   H(+) + NADH(2-) + Enzyme N6-(lipoyl)lysine <=> dihydrolipoylprotein + NAD(+)  (intracellular)
   Genes: Spith_0736 or Spith_1346 or Spith_2022 or Spith_1347 or Spith_2008 or Spith_2009 or Spith_2010

6. (S)-2-methylbutanoyl-CoA:enzyme N6-(dihydrolipoyl)lysine S-(2-methylbutanoyl)transferase (MNXR59455_i), EC 2.3.1.168
   dihydrolipoylprotein + 2-methylbutanoyl-CoA <=> CoA + [Dihydrolipoyllysine-residue (2-methylpropanoyl)transferase] S-(2-methylbutanoyl)dihydrolipoyllysine  (intracellular)
   Genes: Spith_0736 or Spith_1346 or Spith_2022

7. L-leucine:NAD+ oxidoreductase (deaminating) (MNXR5732_i), EC 1.4.1.9
   H(+) + NADH(2-) + NH4(+) + 4-methyl-2-oxopentanoate <=> L-leucine zwitterion + H2O + NAD(+)  (intracellular)
   Genes: Spith_0162

8. L-Leucine:2-oxoglutarate aminotransferase (MNXR31792_i), EC 2.6.1.42, 2.6.1.6, 2.6.1.67
   4-methyl-2-oxopentanoate + L-glutamate <=> L-leucine zwitterion + 2-oxoglutarate  (intracellular)
   Genes: Spith_0162

9. L-Valine:2-oxoglutarate aminotransferase (MNXR32586_i), EC 2.6.1.42, 2.6.1.6
   3-methyl-2-oxobutanoate + L-glutamate <=> L-valine zwitterion + 2-oxoglutarate  (intracellular)
   Genes: Spith_0162 or Spith_0792

10. L-Isoleucine:2-oxoglutarate aminotransferase (MNXR31743_i), EC 2.6.1.42, 2.6.1.67
   2-oxoglutarate + L-isoleucine zwitterion <=> (S)-3-methyl-2-oxovalerate + L-glutamate  (intracellular)
   Genes: Spith_0162

11. L-Isoleucine:oxygen oxidoreductase (deaminating) (MNXR5949_i), EC 1.4.3.2
   H2O + L-isoleucine zwitterion + dioxygen <=> NH4(+) + hydrogen peroxide + (S)-3-methyl-2-oxovalerate  (intracellular)
   Genes: Spith_0162

12. L-Valine:NAD+ oxidoreductase(deaminating) (MNXR14818_i), EC 1.4.1.23, 1.4.1.9
   H(+) + NADH(2-) + NH4(+) + 3-methyl-2-oxobutanoate <=> L-valine zwitterion + H2O + NAD(+)  (intracellular)
   Genes: Spith_0162 or Spith_0792

13. R07602 (MNXR60446_i), EC 1.2.4.4
   H(+) + [Dihydrolipoyllysine-residue (2-methylpropanoyl)transferase] S-(3-methylbutanoyl)dihydrolipoyllysine + Thiamine diphosphate <=> 3-Methyl-1-hydroxybutyl-TPP + Enzyme N6-(lipoyl)lysine  (intracellular)
   Genes: Spith_1346 or Spith_2022

14. R07601 (MNXR60445_i), EC 1.2.4.4
   2 H(+) + 4-methyl-2-oxopentanoate + Thiamine diphosphate <=> CO(2) + 3-Methyl-1-hydroxybutyl-TPP  (intracellular)
   Genes: Spith_1346 or Spith_2022